Leaf374 (apachecolab/GEM-Generation-Pipeline): Lysine metabolism
Organism: an organism or community that the file does not name
15 reactions and 13 genes.

1. Dihydrodipicolinate synthase
   L-Aspartate 4-semialdehyde + Pyruvate -> 2,3-Dihydrodipicolinate + 2 H_2O + H+  (cytosol)
   Genes: WP_056904411.1

2. Dihydrodipicolinate reductase (NADPH), EC 1.3.1.26
   2,3-Dihydrodipicolinate + H+ + NADPH -> NADP+ + 2,3,4,5-Tetrahydrodipicolinate  (cytosol)
   Genes: WP_193665218.1

3. Tetrahydrodipicolinate succinylase, EC 2.3.1.117
   H_2O + Succinyl-CoA + 2,3,4,5-Tetrahydrodipicolinate -> CoA + N-Succinyl-2-L-amino-6-oxoheptanedioate  (cytosol)
   Genes: WP_228942432.1

4. Succinyldiaminopimelate transaminase, EC 2.6.1.17
   2-Oxoglutarate + N-Succinyl-LL-2,6-diaminoheptanedioate <-> L-Glutamate + N-Succinyl-2-L-amino-6-oxoheptanedioate  (cytosol)
   Genes: WP_228942444.1 or WP_228943052.1 or WP_228943130.1

5. 2 aminoadipate transaminase, EC 2.6.1.39
   2 Oxoadipate + L-Glutamate <-> L 2 Aminoadipate + 2-Oxoglutarate  (cytosol)

6. 5-aminopentanoate:2-oxoglutarate aminotransferase, EC 2.6.1.48
   5-Aminopentanoate + 2-Oxoglutarate <-> L-Glutamate + 5-Oxopentanoate  (cytosol)

7. Glutarate-semialdehyde:NAD+ oxidoreductase, EC 1.2.1.20
   H_2O + NAD+ + 5-Oxopentanoate <-> Glutarate + 2 H+ + NADH  (cytosol)
   Genes: WP_056865046.1 or WP_056904877.1

8. Cadaverine aminotranferase
   1,5-Diaminopentane + 2-Oxoglutarate -> L-Glutamate + H_2O + H+ + Piperideine  (cytosol)

9. L-aminoadipate-semialdehyde dehydrogenase (NADH), EC 1.2.1.31
   L 2 Aminoadipate 6 semialdehyde + H_2O + NAD+ -> L 2 Aminoadipate + 2 H+ + NADH  (cytosol)
   Genes: WP_228942775.1

10. Piperideine dehydrogenase, EC 1.5.1
   2 H_2O + NAD+ + Piperideine -> 5-Aminopentanoate + H+ + NADH  (cytosol)

11. Succinyl-diaminopimelate desuccinylase, EC 3.5.1.18
   H_2O + N-Succinyl-LL-2,6-diaminoheptanedioate -> LL-2,6-Diaminoheptanedioate + Succinate  (cytosol)
   Genes: WP_228942440.1

12. Diaminopimelate epimerase, EC 5.1.1.7
   LL-2,6-Diaminoheptanedioate <-> Meso-2,6-Diaminoheptanedioate  (cytosol)
   Genes: WP_228941148.1

13. Diaminopimelate decarboxylase, EC 4.1.1.20
   Meso-2,6-Diaminoheptanedioate + H+ -> CO_2 + L-Lysine  (cytosol)
   Genes: WP_228942477.1

14. Lysine decarboxylase, EC 4.1.1.18
   H+ + L-Lysine -> 1,5-Diaminopentane + CO_2  (cytosol)
   Genes: WP_056862284.1

15. ODH2E
   2 Oxoadipate + CoA + NAD+ -> CO_2 + Glutaryl-CoA mitochondria + NADH  (cytosol)